AGORA2 Veillonella sp 6 1 27: Reactions with no subsystem
Organism: Veillonella sp 6 1 27
10 reactions and 2 genes.

- ADP [cytosol] + 4 H+ [periplasm] + phosphate [cytosol] => ATP [cytosol] + H2O [cytosol] + 3 H+ [cytosol]. ATP synthase (four protons for one ATP), periplasmatic, no gene assigned.
- 2 H+ [cytosol] + 0.5 O2 [cytosol] + Ubiquinol-8 [cytosol] => H2O [cytosol] + 2 H+ [periplasm] + Ubiquinone-8 [cytosol]. cytochrome oxidase bd (ubiquinol-8: 2 protons), periplasmatic, no gene assigned.
- Reduced ferredoxin => Oxidized ferredoxin + Hydrogen in the cytosol. hydrogen:ferredoxin oxidoreductase (EC 1.12.7.2), no gene assigned.
- Hydrogen [cytosol] + 2 H+ [cytosol] + Ubiquinone-8 [cytosol] => 2 H+ [periplasm] + Ubiquinol-8 [cytosol]. hydrogenase (ubiquinone-8: 2 protons), periplasmatic, no gene assigned.
- Hydrogen [cytosol] + 2 H+ [cytosol] + Menaquinone 8 [cytosol] => 2 H+ [periplasm] + Menaquinol 8 [cytosol]. Hydrogenase (menaquinone8: 2 protons), periplasmatic, no gene assigned.
- 2 H+ [cytosol] + Menaquinol 8 [cytosol] + 0.5 O2 [cytosol] => H2O [cytosol] + 2 H+ [periplasm] + Menaquinone 8 [cytosol]. cytochrome oxidase bd (menaquinol-8: 2 protons), periplasmatic, no gene assigned.
- 2 H+ [cytosol] + Menaquinol 8 [cytosol] + Nitrate [cytosol] => H2O [cytosol] + 2 H+ [periplasm] + Menaquinone 8 [cytosol] + Nitrite [cytosol]. Nitrate reductase (Menaquinol-8), periplasmatic, no gene assigned.
- 2-Demethylmenaquinone 8 + Hydrogen => 2-Demethylmenaquinol 8 in the cytosol. Hydrogenase (Demethylmenaquinone-8: 2 protons) (EC 1.12.99.6), encoded by 450749.3.peg.565 and 450749.3.peg.566. MetaNetX MNXR69268.
- 2 H+ [cytosol] + Nitrate [cytosol] + Ubiquinol-8 [cytosol] => H2O [cytosol] + 2 H+ [periplasm] + Nitrite [cytosol] + Ubiquinone-8 [cytosol]. Nitrate reductase (Ubiquinol-8), periplasmatic, no gene assigned.
- 0.0078094 acyl carrier protein + 0.092476 Peptidoglycan polymer (n subunits) + 0.50006 L-alanine + 0.0078094 S-Adenosyl-L-methionine + 0.28827 L-arginine + 0.23468 L-asparagine + 0.23468 L-aspartate + 40.1701 ATP + 0.0078094 calcium(2+) + 0.0078094 Chloride + 0.0078094 CoA + 0.0078094 Co2+ + 0.025039 core oligosaccharide lipid A + 0.12988 CTP + 0.0078094 Cu2+ + 0.08898 L-cysteine + 0.011747 dATP + 0.011747 dCTP + 0.011747 dGTP + DNA replication + 0.011747 dTTP + 0.0078094 FAD + 0.0078094 Fe2+ + 0.0078094 Fe3+ + 0.25601 L-glutamine + 0.25601 L-glutamate + 0.5958 Glycine + 0.2091 GTP + 34.7965 H2O + 0.092623 L-histidine + 0.28255 L-isoleucine + 0.0078094 potassium + 0.02504 KDO(2)-lipid IV(A) with laurate + 0.43866 L-leucine + 0.33355 L-lysine + 0.14934 L-methionine + 0.0078094 magnesium + 0.0078094 Mn2+ + 0.0078094 NAD+ + 0.0078094 NADP+ + 0.18056 L-phenylalanine + 0.21543 L-proline + Protein biosynthesis + 0.0078094 Pyridoxal 5-phosphate + 0.0078094 Riboflavin + RNA transcription + 0.2097 L-serine + 0.0078094 sulfate + 0.24665 L-threonine + 0.055157 L-tryptophan + 0.13425 L-tyrosine + 0.092476 Undecaprenyl diphosphate + 0.14027 UTP + 0.4116 L-valine + 0.0078094 Zinc => 0.092476 Peptidoglycan polymer (n-1 subunits) + 40 ADP + 0.0078094 apoprotein + Produced biomass + 40 H+ + 39.9922 phosphate + 0.6024 Diphosphate in the cytosol. biomass525, no gene assigned.